Organism: Rattus norvegicus
Category: Metabolic

Reactions
1. NADH + Dihydroxyacetone phosphate + Hydrogen Ion => NAD + Glycerol 3-phosphate; enzyme: Glycerol-3-phosphate dehydrogenase [NAD(+)], cytoplasmic (Gpd1l)
2. Palmitoleyl-CoA + Glycerol 3-phosphate => Coenzyme A + LPA(16:1(9Z)/0:0); enzyme: Glycerol-3-phosphate acyltransferase 2, mitochondrial (Gpat2)
3. Transport: LPA(16:1(9Z)/0:0) [Mitochondrial Outer Membrane] => LPA(16:1(9Z)/0:0) [Endoplasmic Reticulum Membrane]
4. LPA(16:1(9Z)/0:0) + Arachidonyl-CoA => Coenzyme A + PA(16:1(9Z)/20:4(5Z,8Z,11Z,14Z)); enzyme: 1-acylglycerol-3-phosphate O-acyltransferase 1
5. Water + PA(16:1(9Z)/20:4(5Z,8Z,11Z,14Z)) => DG(16:1(9Z)/20:4(5Z,8Z,11Z,14Z)/0:0) + Phosphate; enzyme: Lipin 2
6. DG(16:1(9Z)/20:4(5Z,8Z,11Z,14Z)/0:0) + Docosanoyl-CoA => Coenzyme A + TG(16:1(9Z)/20:4(5Z,8Z,11Z,14Z)/22:0); enzyme: Diacylglycerol O-acyltransferase (Dgat1)

Linked pathways
Glycolysis via Dihydroxyacetone phosphate

Proteins
Glycerol-3-phosphate dehydrogenase [NAD(+)] (Gpd1l, D3ZAP9); Glycerol-3-phosphate acyltransferase 2, mitochondrial (Gpat2, D3ZI76); 1-acylglycerol-3-phosphate O-acyltransferase 1; Lipin 2; Diacylglycerol O-acyltransferase 1 (Dgat1, Q9ERM3)

Metabolites
Arachidonyl-CoA; Coenzyme A; DG(16:1(9Z)/20:4(5Z,8Z,11Z,14Z)/0:0); Dihydroxyacetone phosphate; Docosanoyl-CoA; Glycerol 3-phosphate; Hydrogen Ion; LPA(16:1(9Z)/0:0); NAD; NADH; PA(16:1(9Z)/20:4(5Z,8Z,11Z,14Z)); Palmitoleyl-CoA; Phosphate; TG(16:1(9Z)/20:4(5Z,8Z,11Z,14Z)/22:0); Water

Summary
A triglyceride (TG, triacylglycerol, TAG, or triacylglyceride) is an ester derived from glycerol and three fatty acids. Triglycerides are the main constituents of body fat in humans and other animals, as well as vegetable fat. They are also present in the blood to enable the bidirectional transference of adipose fat and blood glucose from the liver, and are a major component of human skin oils (Wikipedia). De novo biosynthesis of triglycerides is also known as the phosphatidic acid pathway, and it is mainly associated with the liver and adipose tissue. All membrane-localized enzymes are coloured dark green in the image. First, dihydroxyacetone phosphate (or glycerone phosphate) from glycolysis is used by the cytosolic enzyme glycerol-3-phosphate dehydrogenase [NAD(+)] to synthesize sn-glycerol 3-phosphate. Second, the mitochondrial outer membrane enzyme glycerol-3-phosphate acyltransferase esterifies an acyl-group to the sn-1 position of sn-glycerol 3-phosphate to form 1-acyl-sn-glycerol 3-phosphate (lysophosphatidic acid or LPA). The next three steps are localized to the endoplasmic reticulum membrane. The enzyme 1-acyl-sn-glycerol-3-phosphate acyltransferase converts LPA into phosphatidic acid (1,2-diacyl-sn-glycerol 3-phosphate) by esterifying an acyl-group to the sn-2 position of the glycerol backbone. Next, magnesium-dependent phosphatidate phosphatase catalyzes the conversion of phosphatidic acid into diacylglycerol. Last, the enzyme diacylglycerol O-acyltransferase synthesizes triacylglycerol from diacylglycerol and a fatty acyl-CoA.

Pathway: De Novo Triacylglycerol Biosynthesis TG(16:1(9Z)/20:4(5Z,8Z,11Z,14Z)/22:0) (SMP0089735, PW090755)